Glycerophospholipid metabolism in Homo sapiens
Subsystem of blankName (saracardoso/Metabolic_Models), a genome-scale metabolic model of Homo sapiens. It holds 94 reactions and 109 genes.

reaction | equation | compartment | EC | gene rule | PMID
MAR00448 | ATP + glycerol => ADP + H+ + sn-glycerol-3-phosphate | mitochondria | 2.7.1.30 | GK5 or GK2 or GK or GK3 | 6316940
MAR00579 | sn-glycerol-3-phosphate + acyl-CoA pool => CoA + 1-acylglycerol-3P pool | mitochondria | 2.3.1.15 | GPAM or GPAT3 or GPAT4 or GPAT2 | 12573444, 17170135, 17389595
MAR00580 | 1-acylglycerol-3P pool + acyl-CoA pool => CoA + phosphatidate-CL pool | mitochondria | 2.3.1.51 | ABHD5 or AGPAT4 or MBOAT2 or AGPAT5 or AGPAT3 or AGPAT2 or MBOAT1 or LCLAT1 or AGPAT1 | 16620771
MAR00581 | CTP + H+ + phosphatidate-CL pool => CDP-diacylglycerol-CL pool + PPi | mitochondria | 2.7.7.41 | CDS2 or CDS1 | 1330695, 9115637
MAR00582 | CDP-diacylglycerol-CL pool + sn-glycerol-3-phosphate => CMP + H+ + PGP-CL pool | mitochondria | 2.7.8.5 | PGS1 | 10799718, 12531542, 566612
MAR00584 | H2O + PGP-CL pool => PG-CL pool + Pi | mitochondria | 3.1.3.27 | - | 10799718, 12531542, 566612
MAR00586 | CDP-diacylglycerol-CL pool + PG-CL pool => CL pool + CMP + H+ | mitochondria | 2.7.8.- | CRLS1 | 10799718, 12531542, 1550861, 566612, 7833797
MAR00481 | DHAP + H+ + NADH => NAD+ + sn-glycerol-3-phosphate | peroxisome | 1.1.1.8 | GPD1L or GPD1 | 17045662, 7772607 Closed in the default model.
MAR00589 | 1-acylglycerol-3P pool + acyl-CoA pool => CoA + phosphatidate-LD-PC pool | cytosol | 2.3.1.51 | ABHD5 or AGPAT4 or MBOAT2 or AGPAT5 or AGPAT3 or AGPAT2 or MBOAT1 or LCLAT1 or AGPAT1 | 16620771 Closed in the default model.
MAR00597 | H2O + phosphatidate-LD-PC pool => 1,2-diacylglycerol-LD-PC pool + Pi | cytosol | 3.1.3.4 | PLPP1 or LPIN2 or PLPPR2 or PLPPR4 or PLPPR3 or LPIN3 or LPIN1 or PLPP2 or PLPP5 or PLPP3 or PLPP4 | 8403799, 9370313
MAR00625 | 1,2-diacylglycerol-LD-PC pool + CDP-choline => CMP + H+ + PC-LD pool | cytosol | 2.7.8.2 | CHPT1 or CEPT1 | 3029085, 6295501
MAR00623 | PC-LD pool + serine => choline + PS-LD pool | cytosol | 2.7.8.29 | PTDSS1 | 10718344, 10600531
MAR00636 | ATP + choline => ADP + H+ + phosphocholine | cytosol | 2.7.1.32 | CHKB or CHKA | 11964179, 1618328, 199433, 9370318 Closed in the default model.
MAR00638 | CTP + H+ + phosphocholine => CDP-choline + PPi | cytosol | 2.7.7.15 | PCYT1B or PCYT1A | 10480912, 2557076, 8385107, 9593753
MAR00468 | 1,2-diacylglycerol-bile-PC pool + CDP-choline => bile-PC pool + CMP + H+ | cytosol | 2.7.8.2 | CHPT1 or CEPT1 | 3029085, 6295501 Closed in the default model.
MAR08424 | H2O + phosphocholine => choline + Pi | cytosol | 3.1.3.75 | PHOSPHO1 | - Closed in the default model.
MAR00640 | acetyl-CoA + choline => acetylcholine + CoA | cytosol | 2.3.1.6 | CHAT | - Closed in the default model.
MAR00641 | acetylcholine + H2O => acetate + choline + H+ | cytosol | 3.1.1.7, 3.1.1.8 | ACHE or BCHE | - Closed in the default model.
MAR00627 | H+ + PS-LD pool => CO2 + PE-LD pool | cytosol | 4.1.1.65 | PISD | - Closed in the default model.
MAR00622 | PE-LD pool + serine => ethanolamine + PS-LD pool | cytosol | 2.7.8.29 | PTDSS2 | 15052332 Closed in the default model.
MAR00647 | ethanolamine => acetaldehyde + H+ + NH3 | cytosol | 4.3.1.7 | - | - Closed in the default model.
MAR00648 | ATP + ethanolamine => ADP + ethanolamine-phosphate + H+ | cytosol | 2.7.1.82 | CHKB or CHKA or ETNK1 or ETNK2 | 216713, 9370318 Closed in the default model.
MAR00649 | ethanolamine-phosphate + H2O => ethanolamine + Pi | cytosol | 3.1.3.75 | PHOSPHO1 | 14983068 Closed in the default model.
MAR00651 | CTP + ethanolamine-phosphate + H+ => CDP-ethanolamine + PPi | cytosol | 2.7.7.14 | PCYT2 | 8385107
MAR00614 | 1,2-diacylglycerol-LD-PE pool + CDP-ethanolamine => CMP + H+ + PE-LD pool | cytosol | 2.7.8.1 | CEPT1 or SELENOI | 17132865
MAR00642 | H2O + PE-LD pool => ethanolamine + H+ + phosphatidate-LD-PE pool | cytosol | 3.1.4.4 | PLD1 or PLD3 or PLD2 or PLD4 | 1869526 Closed in the default model.
MAR00598 | H2O + phosphatidate-LD-PE pool => 1,2-diacylglycerol-LD-PE pool + Pi | cytosol | 3.1.3.4 | PLPP1 or LPIN2 or PLPPR2 or PLPPR4 or PLPPR3 or LPIN3 or LPIN1 or PLPP2 or PLPP5 or PLPP3 or PLPP4 | 8403799, 9370313
MAR00643 | H2O + PE-LD pool => 1-acyl-PE pool + H+ + fatty acid pool | cytosol | 3.1.1.4 | PLA2G10 or PLA2G3 or PLA2G4C or PLA2G4A or PLA2G2D or PLA2G12A or PLA2G5 or PLA2G12B or PLA2G2F or PLA2G4D or PLB1 or PLA2G4F or JMJD7-PLA2G4B or PLA2G1B or PLAAT3 or PLA2G6 or PLA2G2C or PLA2G4E or PLA2G2A or PLA2G2E or PLA2G4B | -
MAR00644 | 1-acyl-PE pool + acyl-CoA pool => CoA + PE-LD pool | cytosol | 2.3.1.23 | LPCAT2 or LPCAT3 or LPCAT1 or LPCAT4 | -
MAR00653 | PE-LD pool + SAM => H+ + PE-NME-LD pool + SAH | cytosol | 2.1.1.17 | PEMT | -
MAR00654 | PE-NME-LD pool + SAM => H+ + PPE-NME2-LD pool + SAH | cytosol | 2.1.1.17 | PEMT | 12431977
MAR00657 | PPE-NME2-LD pool + SAM => H+ + PC-LD pool + SAH | cytosol | 2.1.1.17 | PEMT | 12431977
MAR00629 | H2O + PC-LD pool => choline + H+ + phosphatidate-LD-PC pool | cytosol | 3.1.4.4 | PLD1 or PLD3 or PLD2 or PLD4 or PLD6 | 10425394, 10818442, 1869526 Closed in the default model.
MAR00630 | H2O + PC-LD pool => 2-lysolecithin pool + H+ + fatty acid pool | cytosol | 3.1.1.4 | PLA2G10 or PLA2G3 or PLA2G4C or PLA2G4A or PLA2G2D or PLA2G12A or PLA2G5 or PLA2G12B or PLA2G2F or PLA2G4D or PLB1 or PLA2G4F or JMJD7-PLA2G4B or PLA2G1B or PLAAT3 or PLA2G6 or PLA2G2C or PLA2G4E or PLA2G2A or PLA2G2E or PLA2G4B | 11275266, 14744027, 7356635 Closed in the default model.
MAR00632 | 2-lysolecithin pool + acyl-CoA pool => CoA + PC-LD pool | cytosol | 2.3.1.23 | LPCAT2 or LPCAT3 or LPCAT1 or LPCAT4 | -
MAR00634 | cholesterol + PC-LD pool => 2-lysolecithin pool + cholesterol-ester pool | cytosol | 2.3.1.43 | LCAT | 4335615, 4340992, 9829992
MAR00633 | 2-lysolecithin pool + H2O => H+ + sn-glycerol-3-PC + fatty acid pool | cytosol | 3.1.1.5 | LYPLA2 or PNPLA6 or PLA2G15 or LGALS13 or CLC or PLA2G4A or LYPLA1 or PNPLA7 or PNPLA8 or PLB1 or ASPG or CLCF1 | -
MAR00635 | H2O + sn-glycerol-3-PC => choline + H+ + sn-glycerol-3-phosphate | cytosol | 3.1.4.2 | GPCPD1 | - Closed in the default model.
MAR00483 | sn-glycerol-3-phosphate [cytosol] + ubiquinone [mitochondria] => DHAP [cytosol] + ubiquinol [mitochondria] | several | 1.1.5.3 | GPD2 | 11955283, 2115809, 2923620, 3338458, 340460, 8401296, 8549872, 8579375, 9171333, 9244403, 9559543
MAR00478 | DHAP + H+ + NADPH => NADP+ + sn-glycerol-3-phosphate | cytosol | 1.1.1.94 | GPD1 | 16460752 Closed in the default model.
MAR00482 | FAD + sn-glycerol-3-phosphate => DHAP + FADH2 | cytosol | 1.1.5.3 | GPD2 | -
MAR00479 | DHAP + H+ + NADH => NAD+ + sn-glycerol-3-phosphate | cytosol | 1.1.1.8 | GPD1L or GPD1 | 17045662, 7772607 Closed in the default model.
Phosphatidyl-CMP: Glycerophosphate Phosphatidyltransferase | sn-glycerol-3-phosphate + CDP-diacylglycerol-CL pool => CMP + H+ + PGP-CL pool | cytosol | 2.7.8.11 | PGS1 | 10799718
Phosphatidylglycerol Phosphate Phosphatase (Homo Sapiens) | H2O + PGP-CL pool => Pi + PG-CL pool | cytosol | 3.1.3.27 | PTPMT1 | 10799718
Cardiolipin Synthase (Homo Sapiens) | PG-CL pool + CDP-diacylglycerol-CL pool => CL pool + CMP + H+ | cytosol | 2.3.1.21 | CRLS1 | 10799718
MAR09805 | H2O + sn-glycerol-3-PC => glycerol + H+ + phosphocholine | cytosol | 3.1.4.38 | ENPP6 | - Closed in the default model.
MAR00450 | ATP + glycerol => ADP + H+ + sn-glycerol-3-phosphate | cytosol | 2.7.1.30 | GK5 or GK2 or GK or GK3 | 15845384, 6316940
Glycerophosphocholine Phosphodiesterase | H2O + sn-glycerol-3-PC => choline + H+ + Glycerol 2-Phosphate | cytosol | 3.1.4.2 | GPCPD1 | 182119, 3829393 Closed in the default model.
MAR07597 | alkyl-glycerone-3-phosphate + 2 H+ + NADPH + fatty acid pool => 2-acyl-1-alkyl-sn-glycero-3-phosphate + H2O + NADP+ | cytosol | - | - | - Closed in the default model.
MAR00645 | 1-acyl-PE pool + H2O => H+ + sn-glycerol-3-PE + fatty acid pool | cytosol | 3.1.1.5 | LYPLA2 or PNPLA6 or PLA2G15 or LGALS13 or CLC or PLA2G4A or LYPLA1 or PNPLA7 or PNPLA8 or PLB1 or ASPG or CLCF1 | - Closed in the default model.
MAR00646 | H2O + sn-glycerol-3-PE => ethanolamine + H+ + sn-glycerol-3-phosphate | cytosol | 3.1.4.2 | GPCPD1 | - Closed in the default model.
MAR00615 | 1,2-diacylglycerol-LD-PS pool + CDP-ethanolamine => CMP + H+ + PE-PS-LD pool | cytosol | 2.7.8.1 | CEPT1 or SELENOI | 17132865
MAR00616 | CO2 + PE-PS-LD pool => H+ + PS-LD pool | cytosol | 4.1.1.65 | PISD | 15052332, 6859873, 9211308
MAR00660 | H2O + PS-LD pool => H+ + phosphatidate-LD-PS pool + serine | cytosol | 3.1.4.4 | PLD1 or PLD3 or PLD2 or PLD4 | 11182251 Closed in the default model.
MAR00599 | H2O + phosphatidate-LD-PS pool => 1,2-diacylglycerol-LD-PS pool + Pi | cytosol | 3.1.3.4 | PLPP1 or LPIN2 or PLPPR2 or PLPPR4 or PLPPR3 or LPIN3 or LPIN1 or PLPP2 or PLPP5 or PLPP3 or PLPP4 | 8403799, 9370313
MAR04627 | ethanolamine-phosphate + SAM => H+ + N-methylethanolamine-phosphate + SAH | cytosol | 2.1.1.103 | CYP27A1 | 2403362 Closed in the default model.
MAR04838 | N-methylethanolamine-phosphate + SAM => 2 H+ + phosphodimethylethanolamine + SAH | cytosol | 2.1.1.103 | CYP27A1 | 2403362 Closed in the default model.
MAR04839 | phosphodimethylethanolamine + SAM => phosphocholine + SAH | cytosol | 2.1.1.103 | CYP27A1 | 2403362 Closed in the default model.
MAR00590 | 1-acylglycerol-3P pool + acyl-CoA pool => CoA + phosphatidate-LD-PE pool | cytosol | 2.3.1.51 | ABHD5 or AGPAT4 or MBOAT2 or AGPAT5 or AGPAT3 or AGPAT2 or MBOAT1 or LCLAT1 or AGPAT1 | 16620771
MAR00591 | 1-acylglycerol-3P pool + acyl-CoA pool => CoA + phosphatidate-LD-PS pool | cytosol | 2.3.1.51 | ABHD5 or AGPAT4 or MBOAT2 or AGPAT5 or AGPAT3 or AGPAT2 or MBOAT1 or LCLAT1 or AGPAT1 | 16620771
MAR00592 | 1-acylglycerol-3P pool + acyl-CoA pool => CoA + phosphatidate-LD-PI pool | cytosol | 2.3.1.51 | ABHD5 or AGPAT4 or MBOAT2 or AGPAT5 or AGPAT3 or AGPAT2 or MBOAT1 or LCLAT1 or AGPAT1 | 16620771 Closed in the default model.
MAR00600 | H2O + phosphatidate-LD-PI pool => 1,2-diacylglycerol-LD-PI pool + Pi | cytosol | 3.1.3.4 | PLPP1 or LPIN2 or PLPPR2 or PLPPR4 or PLPPR3 or LPIN3 or LPIN1 or PLPP2 or PLPP5 or PLPP3 or PLPP4 | 8403799, 9370313 Closed in the default model.
MAR00607 | CDP-diacylglycerol-LD-PI pool + PPi <=> CTP + H+ + phosphatidate-LD-PI pool | cytosol | 2.7.7.41 | CDS2 or CDS1 | 1330695, 9370329
Phosphatidate Cytidylyltransferase | CTP + H+ + phosphatidate-LD-PI pool => CDP-diacylglycerol-LD-PI pool + PPi | cytosol | 2.7.7.41 | CDS2 or CDS1 | - Closed in the default model.
MAR00610 | CDP-diacylglycerol-LD-PI pool + inositol => CMP + H+ + PI pool | cytosol | 2.7.8.11 | CDIPT | 9370331
MAR00593 | 1-acylglycerol-3P pool + acyl-CoA pool => CoA + phosphatidate-LD-SM pool | cytosol | 2.3.1.51 | ABHD5 or AGPAT4 or MBOAT2 or AGPAT5 or AGPAT3 or AGPAT2 or MBOAT1 or LCLAT1 or AGPAT1 | 16620771
MAR00601 | H2O + phosphatidate-LD-SM pool => 1,2-diacylglycerol-LD-SM pool + Pi | cytosol | 3.1.3.4 | PLPP1 or LPIN2 or PLPPR2 or PLPPR4 or PLPPR3 or LPIN3 or LPIN1 or PLPP2 or PLPP5 or PLPP3 or PLPP4 | 8403799, 9370313
MAR00594 | 1-acylglycerol-3P-bile-PC pool + acyl-CoA-bile-PC pool => CoA + phosphatidate-bile-PC pool | cytosol | 2.3.1.51 | ABHD5 or AGPAT4 or MBOAT2 or AGPAT5 or AGPAT3 or AGPAT2 or MBOAT1 or LCLAT1 or AGPAT1 | 16620771 Closed in the default model.
MAR00602 | H2O + phosphatidate-bile-PC pool => 1,2-diacylglycerol-bile-PC pool + Pi | cytosol | 3.1.3.4 | PLPP1 or LPIN2 or PLPPR2 or PLPPR4 or PLPPR3 or LPIN3 or LPIN1 or PLPP2 or PLPP5 or PLPP3 or PLPP4 | 15258914, 17463059 Closed in the default model.
MAR00613 | CDP-diacylglycerol-LD-PI pool + inositol => CMP + H+ + PI pool | endoplasmic reticulum | 2.7.8.11 | CDIPT | 9370331
MAR07591 | NADP+ + 1-acylglycerol-3P pool <=> acylglycerone-phosphate + H+ + NADPH | cytosol | 1.1.1.2 | AKR1A1 | 7669785
MAR07594 | acylglycerone-phosphate + Hydroxy Alkyl Chain => alkyl-glycerone-3-phosphate + H+ + fatty acid pool | peroxisome | 2.5.1.26 | AGPS | -
MAR07612 | 2-acetyl-1-alkyl-sn-glycero-3-phosphocholine + H2O => 1-organyl-2-lyso-sn-glycero-3-phosphocholine + acetate + H+ | extracellular | 3.1.1.47 | PLA2G7 | - Closed in the default model.
MAR07755 | ATP + glycerone => ADP + DHAP + H+ | extracellular | 2.7.1.29 | TKFC | -
MAR08362 | acetylcholine + CoA => acetyl-CoA + choline | nucleus | 2.3.1.6 | CHAT | - Closed in the default model.
MAR08421 | acetylcholine + H2O => acetate + choline + H+ | extracellular | 3.1.1.7, 3.1.1.8 | ACHE or BCHE | - Closed in the default model.
MAR08519 | 2-acetyl-1-alkyl-sn-glycero-3-phosphocholine + H2O => 1-alkyl-2-lysoglycerol-3-phosphocholine + acetate + H+ | extracellular | 3.1.1.47 | PLA2G7 | - Closed in the default model.
MAR08522 | 1-radyl-2-acyl-sn-glycero-3-phosphocholine + H2O => 1-alkyl-2-lysoglycerol-3-phosphocholine + H+ + fatty acid pool | cytosol | - | - | - Closed in the default model.
MAR08521 | 1-alkyl-2-lysoglycerol-3-phosphocholine + acetyl-CoA => 2-acetyl-1-alkyl-sn-glycero-3-phosphocholine + CoA | cytosol | - | LPCAT2 or LPCAT1 or LPCAT4 | -
MAR07611 | 2-acetyl-1-alkyl-sn-glycero-3-phosphocholine + H2O => 1-organyl-2-lyso-sn-glycero-3-phosphocholine + acetate + H+ | cytosol | 3.1.1.47 | PAFAH1B1 or PAFAH1B3 or PAFAH2 or ASPG or PAFAH1B2 | -
MAR07613 | 1-organyl-2-lyso-sn-glycero-3-phosphocholine + acetyl-CoA => 2-acetyl-1-alkyl-sn-glycero-3-phosphocholine + CoA | cytosol | 2.3.1.67 | LPCAT2 or LPCAT1 | -
MAR08518 | 2-acetyl-1-alkyl-sn-glycero-3-phosphocholine + H2O => 1-alkyl-2-lysoglycerol-3-phosphocholine + acetate + H+ | cytosol | 3.1.1.47 | PAFAH1B1 or PAFAH1B3 or PAFAH2 or ASPG or PAFAH1B2 | -
RE3378C | 1-alkyl-2-lysoglycerol-3-phosphocholine + H2O => choline + H+ + 1-Alkyl-Sn-Glycerol 3-Phosphate | cytosol | 1.14.14.1 | - | - Closed in the default model.
RE3039C | acetyl-CoA + 1-Alkyl-Sn-Glycerol 3-Phosphate <=> CoA + 1-Alkyl-2-Acetyl-Sn-Glycerol 3-Phosphate | cytosol | - | - | -
Alkylacetylglycerophosphatase | H2O + 1-Alkyl-2-Acetyl-Sn-Glycerol 3-Phosphate <=> 1-alkyl-2-acetyl-sn-glycerol + Pi | cytosol | 3.1.3.59 | - | 8786821
MAR08523 | H2O + PC-LD pool => choline + H+ + phosphatidate-LD-PC pool | Golgi apparatus | 3.1.4.4 | PLD1 or PLD3 or PLD2 or PLD4 | - Closed in the default model.
Phosphatidate Cytidylyltransferase | CTP + H+ + phosphatidate-LD-PI pool => PPi + CDP-diacylglycerol-LD-PI pool | mitochondria | 2.7.7.41 | CDS2 or CDS1 | - Closed in the default model.
Diacylglycerol Phosphate Kinase (Homo Sapiens) | 1,2-diacylglycerol-LD-TAG pool + ATP => ADP + H+ + phosphatidate-LD-TAG pool | nucleus | 2.7.1.107 | DGKZ or DGKI | - Closed in the default model.
Phosphatidylethanolamine N-Methyltransferase | PE-LD pool + 3 SAM => 3 H+ + PC-LD pool + 3 SAH | endoplasmic reticulum | 2.1.1.17 | PEMT | 9989271
MAR08525 | H2O + PC-LD pool => choline + H+ + phosphatidate-LD-PC pool | endoplasmic reticulum | 3.1.4.4 | PLD1 or PLD3 or PLD2 or PLD4 | - Closed in the default model.
Phosphatidylserine Decarboxylase | H+ + PS-LD pool => CO2 + PE-LD pool | mitochondria | 4.1.1.65 | PISD | 15052331, 9370338
Phosphatidylethanolamine N-Methyltransferase | PE-LD pool + 3 SAM => 3 H+ + 3 SAH + PC-LD pool | mitochondria | 2.1.1.17 | PEMT | 9989271
Choline Phosphatase | H2O + PC-LD pool => choline + H+ + phosphatidate-LD-PC pool | mitochondria | 3.1.4.4 | PLD1 | 11481335, 8530346
Alcohol Dehydrogenase (NADP+) | alkyl-glycerone-3-phosphate + H+ + NADPH => NADP+ + 1-Alkyl-Sn-Glycerol 3-Phosphate | cytosol | 1.1.1.2 | AKR1A1 | 3615425